Miscellaneous in Homo sapiens
Subsystem of reconB (resendislab/Modeling_Heterogeneity_Cancer_Metabolism_MICOM), a genome-scale metabolic model of Homo sapiens. It holds 11 reactions and 14 genes.

- water + carbon dioxide <-> proton + hydrogencarbonate in the cytoplasm. carboxylic acid dissociation (EC 4.2.1.1), encoded by CA1 or CA12 or CA14 or CA2 or CA3 or CA4 or CA6 or CA7 or CA9 or CA13. PMID 11101628, 11172051, 11676494, 14600151, 7574487.
- water + carbon dioxide <-> proton + hydrogencarbonate in the mitochondrion. carboxylic acid dissociation (EC 4.2.1.1), encoded by CA5A or CA5B. PMID 10677517.
- water + diphosphate(3-) -> proton + 2 hydrogenphosphate in the nucleus. inorganic diphosphatase, nuclear (EC 3.6.1.1), no gene assigned.
- water + beta-casomorphin <-> L-isoleucine + beta-casomorphin (1-6) in the cytoplasm. RE0936, encoded by ACE2. PMID 10969042, 11815627.
- water + neocasomorphin <-> L-isoleucine + neocasomorphin (1-5) in the cytoplasm. RE0937, encoded by ACE2. PMID 10969042, 11815627.
- water + beta-casomorphin <-> L-isoleucine + beta-casomorphin (1-6) in the extracellular space. RE0936, encoded by ACE2. PMID 10969042, 11815627.
- water + neocasomorphin <-> L-isoleucine + neocasomorphin (1-5) in the extracellular space. RE0937, encoded by ACE2. PMID 10969042, 11815627.
- water + apelin-13 <-> L-phenylalanine + apelin (1-12) in the cytoplasm. RE0938, encoded by ACE2. PMID 10969042, 11384769, 11815627.
- water + apelin-13 <-> L-phenylalanine + apelin (1-12) in the extracellular space. RE0938, encoded by ACE2. PMID 10969042, 11384769, 11815627.
- water + N-acetyl-seryl-aspartyl-lysyl-proline <-> N-acetyl-seryl-aspartate + lysyl-proline in the cytoplasm. RE2445 (EC 3.4.15.1), encoded by ACE2 or ACE. PMID 11244003.
- water + N-acetyl-seryl-aspartyl-lysyl-proline <-> N-acetyl-seryl-aspartate + lysyl-proline in the extracellular space. RE2445 (EC 3.4.15.1), encoded by ACE2 or ACE. PMID 11244003.